Peptide metabolism in Streptococcus agalactiae GB00002
Subsystem of AGORA2 Streptococcus agalactiae GB00002, a genome-scale metabolic model of Streptococcus agalactiae GB00002, version 2.01. It holds 18 reactions and 3 genes.

1. Hydrolysis of L-alanyl-L-aspartate, EC 3.4.11.23
   L-alanyl-L-aspartate + H2O <-> L-alanine + L-aspartate  (cytosol)
   Genes: (QOR44_RS04050 [WP_000631567.1] or SAG0300_RS114955) or SAG0300_RS111420
   MetaNetX MNXR63966

2. Hydrolysis of L-alanyl-L-glutamine, EC 3.4.11.23
   L-alanyl-L-glutamine + H2O <-> L-alanine + L-glutamine  (cytosol)
   Genes: (QOR44_RS04050 [WP_000631567.1] or SAG0300_RS114955) or SAG0300_RS111420
   MetaNetX MNXR63967

3. Hydrolysis of L-alanyl-L-glutamate, EC 3.4.11.23
   L-alanyl-L-glutamate + H2O <-> L-alanine + L-glutamate  (cytosol)
   Genes: (SAG0300_RS114955 or QOR44_RS04050 [WP_000631567.1]) or SAG0300_RS111420
   MetaNetX MNXR46338

4. Hydrolysis of L-alanylglycine, EC 3.4.11.23
   L-alanylglycine + H2O <-> L-alanine + Glycine  (cytosol)
   Genes: (SAG0300_RS114955 or QOR44_RS04050 [WP_000631567.1]) or SAG0300_RS111420
   MetaNetX MNXR63968

5. Hydrolysis of L-alanyl-L-histidine, EC 3.4.11.23
   L-alanyl-L-histidine + H2O <-> L-alanine + L-histidine  (cytosol)
   Genes: (SAG0300_RS114955 or QOR44_RS04050 [WP_000631567.1]) or SAG0300_RS111420
   MetaNetX MNXR63969

6. Hydrolysis of L-alanyl-L-leucine, EC 3.4.11.23
   L-alanyl-L-leucine + H2O <-> L-alanine + L-leucine  (cytosol)
   Genes: (QOR44_RS04050 [WP_000631567.1] or SAG0300_RS114955) or SAG0300_RS111420
   MetaNetX MNXR14387

7. Hydrolysis of L-alanyl-L-threonine, EC 3.4.11.23
   L-alanyl-L-threonine + H2O <-> L-alanine + L-threonine  (cytosol)
   Genes: (SAG0300_RS114955 or QOR44_RS04050 [WP_000631567.1]) or SAG0300_RS111420
   MetaNetX MNXR80879

8. Hydrolysis of L-methionyl-L-alanine, EC 3.4.11.23
   H2O + L-methionyl-L-alanine <-> L-alanine + L-methionine  (cytosol)
   Genes: (SAG0300_RS114955 or QOR44_RS04050 [WP_000631567.1]) or SAG0300_RS111420
   MetaNetX MNXR80876

9. Hydrolysis of Glycyl-L-methionine, EC 3.4.11.23
   Glycyl-L-methionine + H2O <-> Glycine + L-methionine  (cytosol)
   Genes: (SAG0300_RS114955 or QOR44_RS04050 [WP_000631567.1]) or SAG0300_RS111420
   MetaNetX MNXR63965

10. Hydrolysis of Glycyl-L-asparagine, EC 3.4.11.23
   Glycyl-L-asparagine + H2O <-> L-asparagine + Glycine  (cytosol)
   Genes: (QOR44_RS04050 [WP_000631567.1] or SAG0300_RS114955) or SAG0300_RS111420
   MetaNetX MNXR63971

11. Hydrolysis of Glycyl-L-aspartate, EC 3.4.11.23
   Glycyl-L-aspartate + H2O <-> L-aspartate + Glycine  (cytosol)
   Genes: (SAG0300_RS114955 or QOR44_RS04050 [WP_000631567.1]) or SAG0300_RS111420
   MetaNetX MNXR63975

12. Hydrolysis of Glycyl-L-glutamine, EC 3.4.11.23
   Glycyl-L-glutamine + H2O <-> L-glutamine + Glycine  (cytosol)
   Genes: (QOR44_RS04050 [WP_000631567.1] or SAG0300_RS114955) or SAG0300_RS111420
   MetaNetX MNXR63972

13. Hydrolysis of Glycyl-L-glutamate, EC 3.4.11.23
   Glycyl-L-glutamate + H2O <-> L-glutamate + Glycine  (cytosol)
   Genes: (SAG0300_RS114955 or QOR44_RS04050 [WP_000631567.1]) or SAG0300_RS111420
   MetaNetX MNXR63973

14. Hydrolysis of Glycylleucine, EC 3.4.11.2
   Glycylleucine + H2O <-> Glycine + L-leucine  (cytosol)
   Genes: (SAG0300_RS114955 or QOR44_RS04050 [WP_000631567.1]) or SAG0300_RS111420
   MetaNetX MNXR100349

15. Hydrolysis of Glycylphenylalanine, EC 3.4.11.2
   Glycylphenylalanine + H2O <-> Glycine + L-phenylalanine  (cytosol)
   Genes: (SAG0300_RS114955 or QOR44_RS04050 [WP_000631567.1]) or SAG0300_RS111420
   MetaNetX MNXR100357

16. Hydrolysis of Prolylglycine, EC 3.4.13.18
   Glycylproline + H2O <-> Glycine + L-proline  (cytosol)
   Genes: (QOR44_RS04050 [WP_000631567.1] or SAG0300_RS114955) or SAG0300_RS111420
   MetaNetX MNXR100360

17. Hydrolysis of Glycyl-L-tyrosine, EC 3.4.11.23
   Glycyl-L-tyrosine + H2O <-> Glycine + L-tyrosine  (cytosol)
   Genes: (QOR44_RS04050 [WP_000631567.1] or SAG0300_RS114955) or SAG0300_RS111420
   MetaNetX MNXR29607

18. Gly-Cys aminopeptidase
   Gly-Cys + H2O -> L-cysteine + Glycine  (cytosol)
   Genes: (SAG0300_RS114955 or QOR44_RS04050 [WP_000631567.1]) or SAG0300_RS111420
   MetaNetX MNXR29604